AGORA2 Salmonella enterica subsp enterica serovar Typhimurium str ST1660 06: Geraniol degradation
Organism: Salmonella enterica subsp enterica serovar Typhimurium str ST1660 06
4 reactions and 9 genes.

1. geranyl-diphosphate diphosphate-lyase [(3R)-linalool-forming]
   Geranyl diphosphate + H2O <-> (3R)-Linalool + Diphosphate  (cytosol)
   Genes: WP_000424187.1 or AX02_RS09330

2. geranial:NAD+ oxidoreductase
   H2O + NAD+ + trans-Citral <-> Geranic acid + 2 H+ + NADH  (cytosol)
   Genes: WP_001289141.1 or WP_000799940.1 or AX02_RS22940

3. 3-hydroxy-5-methylhex-4-enoyl-CoA:NAD+ oxidoreductase
   3-Hydroxy-5-methylhex-4-enoyl-CoA + NAD+ <-> 5-Methyl-3-oxo-4-hexenoyl-CoA + H+ + NADH  (cytosol)
   Genes: AX02_RS16725 or AX02_RS00540

4. 3-hydroxy-3-(4-methylpent-3-en-1-yl)glutaryl-CoA acetate-lyase
   3-Hydroxy-3-(4-methylpent-3-en-1-yl)glutaryl-CoA <-> 7-Methyl-3-oxo-6-octenoyl-CoA + Acetate  (cytosol)
   Genes: AX02_RS21895 or WP_001029667.1